Nucleotide interconversion in Filifactor alocis ATCC 35896
Subsystem of Filifactor alocis ATCC 35896 (cgj-tang/MAMBO_MCMC_run), a genome-scale metabolic model of Filifactor alocis ATCC 35896. It holds 11 reactions and 4 genes.
The model file names no subsystems; reactions are grouped by the subsystem or pathway that their identifiers have in BiGG, VMH, KEGG or MetaCyc, so a group may be only a fragment of its pathway.

1. deoxycytidine kinase, EC 2.7.1.74
   ATP + Deoxycytidine ⇌ ADP + dCMP + proton  (cytosol)

2. adenylate kinase (dTTP)
   AMP + dTTP ⇌ ADP + dTDP  (cytosol)
   Genes: 546269.3.peg.492 [g33]

3. adenylate kinase (dUTP)
   AMP + dUTP ⇌ ADP + dUDP  (cytosol)
   Genes: 546269.3.peg.492 [g33]

4. ATP:dUMP phosphotransferase, EC 3.2.1.18
   ATP + dUMP ⇌ ADP + dUDP  (cytosol)
   Genes: g.26890.CDS.93 [g119]

5. adenylate kinase (CTP)
   AMP + CTP ⇌ ADP + CDP  (cytosol)
   Genes: 546269.3.peg.492 [g33]

6. adenylate kinase (dATP)
   AMP + dATP ⇌ ADP + dADP  (cytosol)
   Genes: 546269.3.peg.492 [g33]

7. adenylate kinase (dCTP)
   AMP + dCTP ⇌ ADP + dCDP  (cytosol)
   Genes: 546269.3.peg.492 [g33]

8. adenylate kinase (dGTP)
   AMP + dGTP ⇌ ADP + dGDP  (cytosol)
   Genes: 546269.3.peg.492 [g33]

9. ITPcytidine 5-phosphotransferase, EC 2.7.4.14
   Cytidine + ITP(3-) → CMP + proton + IDP(3-)  (cytosol)
   Genes: g.26890.CDS.1763 [g112]

10. UTPcytidine 5-phosphotransferase, EC 2.7.1.48
   Cytidine + UTP → CMP + proton + UDP  (cytosol)
   Genes: g.26890.CDS.550 [g111]

11. Uridine triphosphate:AMP phosphotransferase, EC 2.7.4.10
   AMP + UTP ⇌ ADP + UDP  (cytosol)
   Genes: 546269.3.peg.492 [g33]